A KEGG organism pathway
Organism: Burkholderia pseudomallei 668 (Prokaryotes > Bacteria > Betaproteobacteria > Burkholderia)
The steps and any description are KEGG's general ones. This genome's genes are matched to them by orthology.

Reaction sequence 1
(1) Phosphoenolpyruvate + CO2 => Oxaloacetate. Orthophosphate + Oxaloacetate <=> H2O + Phosphoenolpyruvate + CO2 (R00345, EC 4.1.1.31). Catalysed by phosphoenolpyruvate carboxylase: ppc (BURPS668_1069).
(2) Oxaloacetate => (S)-Malate. (S)-Malate + NAD+ <=> Oxaloacetate + NADH + H+ (R00342, EC 1.1.1.37). Catalysed by malate dehydrogenase: BURPS668_A2474.

Reaction sequence 2 (genes listed for only part of it)
(1) CO2 + D-Ribulose 1,5-bisphosphate => 3-Phospho-D-glycerate. Reaction R00024. No gene is listed for this step.
(2) 3-Phospho-D-glycerate => 3-Phospho-D-glyceroyl phosphate. ATP + 3-Phospho-D-glycerate <=> ADP + 3-Phospho-D-glyceroyl phosphate (R01512, EC 2.7.2.3). Catalysed by phosphoglycerate kinase: pgk (BURPS668_0833).
(3) 3-Phospho-D-glyceroyl phosphate => D-Glyceraldehyde 3-phosphate. D-Glyceraldehyde 3-phosphate + Orthophosphate + NAD+ <=> 3-Phospho-D-glyceroyl phosphate + NADH + H+ (R01061, EC 1.2.1.12). Catalysed by glyceraldehyde 3-phosphate dehydrogenase (phosphorylating): gap (BURPS668_3430).
(4) D-Glyceraldehyde 3-phosphate <=> Glycerone phosphate (R01015, EC 5.3.1.1). Catalysed by triosephosphate isomerase (TIM): tpiA (BURPS668_1287).
(5) D-Glyceraldehyde 3-phosphate + Glycerone phosphate => D-Fructose 1,6-bisphosphate. D-Fructose 1,6-bisphosphate <=> Glycerone phosphate + D-Glyceraldehyde 3-phosphate (R01068, EC 4.1.2.13). Catalysed by fructose-bisphosphate aldolase, class II: fba (BURPS668_0836).
(6) D-Fructose 1,6-bisphosphate => D-Fructose 6-phosphate. D-Fructose 1,6-bisphosphate + H2O <=> D-Fructose 6-phosphate + Orthophosphate (R00762, EC 3.1.3.11). Catalysed by fructose-1,6-bisphosphatase I: fbp (BURPS668_2925).
(7) D-Fructose 6-phosphate + D-Glyceraldehyde 3-phosphate <=> D-Erythrose 4-phosphate + D-Xylulose 5-phosphate (R01067, EC 2.2.1.1). Catalysed by transketolase: BURPS668_2515, tkt (BURPS668_3431), BURPS668_2516.
(8) D-Erythrose 4-phosphate + Glycerone phosphate => Sedoheptulose 1,7-bisphosphate. Sedoheptulose 1,7-bisphosphate <=> Glycerone phosphate + D-Erythrose 4-phosphate (R01829, EC 4.1.2.13). Catalysed by fructose-bisphosphate aldolase, class II: fba.
(9) From the product of step 7: D-Erythrose 4-phosphate + D-Fructose 6-phosphate => Sedoheptulose 7-phosphate + D-Glyceraldehyde 3-phosphate. Sedoheptulose 7-phosphate + D-Glyceraldehyde 3-phosphate <=> D-Erythrose 4-phosphate + D-Fructose 6-phosphate (R08575, EC 2.2.1.2). Catalysed by transaldolase: tal (BURPS668_1166).
(10) From the product of step 8: Sedoheptulose 1,7-bisphosphate => Sedoheptulose 7-phosphate. Reaction R01845. No gene is listed for this step.
(11) Sedoheptulose 7-phosphate + D-Glyceraldehyde 3-phosphate <=> D-Ribose 5-phosphate + D-Xylulose 5-phosphate (R01641, EC 2.2.1.1). Catalysed by transketolase: BURPS668_2515, tkt, BURPS668_2516.
(12) D-Ribose 5-phosphate <=> D-Ribulose 5-phosphate (R01056, EC 5.3.1.6). Catalysed by ribose 5-phosphate isomerase A: rpiA (BURPS668_1803); ribose 5-phosphate isomerase B: rpiB (BURPS668_A0454).
(13) From the product of step 11: D-Xylulose 5-phosphate => D-Ribulose 5-phosphate. D-Ribulose 5-phosphate <=> D-Xylulose 5-phosphate (R01529, EC 5.1.3.1). Catalysed by ribulose-phosphate 3-epimerase: rpe (BURPS668_3554).
(14) D-Ribulose 5-phosphate => D-Ribulose 1,5-bisphosphate. Reaction R01523. No gene is listed for this step.

Further reactions
* (S)-Malate <=> Pyruvate + CO2. (S)-Malate + NADP+ <=> Pyruvate + CO2 + NADPH + H+ (R00216, EC 1.1.1.40). Catalysed by malate dehydrogenase (oxaloacetate-decarboxylating)(NADP+): maeB (BURPS668_3788), BURPS668_3439.

Name of this pathway: Carbon fixation in photosynthetic organisms - Burkholderia pseudomallei 668
KEGG pathway bpd00710
Class: Metabolism > Energy metabolism

Modules complete in this genome
* CAM (Crassulacean acid metabolism), dark (M00168)
